bc1008 (lanl/metconsin): Streptomycin biosynthesis
Organism: an organism or community that the file does not name
4 reactions.
The model file names no subsystems; reactions are grouped by the subsystem or pathway that their identifiers have in BiGG, VMH, KEGG or MetaCyc, so a group may be only a fragment of its pathway.

reaction | equation | compartment | EC | gene rule | PMID
rxn01675_c0: dTTP:alpha-D-glucose-1-phosphate thymidylyltransferase | Glucose-1-phosphate + TTP -> dTDPglucose + PPi | cytosol | 2.7.7.24 | - | -
rxn01997_c0: dTDPglucose 4,6-hydro-lyase | dTDPglucose -> H2O + dTDP-4-oxo-6-deoxy-D-glucose | cytosol | 4.2.1.46 | - | -
rxn02000_c0: dTDP-4-dehydro-6-deoxy-D-glucose 3,5-epimerase | dTDP-4-oxo-6-deoxy-D-glucose -> dTDP-4-oxo-L-rhamnose | cytosol | 5.1.3.13 | - | -
rxn02003_c0: dTDP-6-deoxy-L-mannose:NADP+ 4-oxidoreductase | H+ + dTDP-4-oxo-L-rhamnose + NADPH -> NADP + dTDP-rhamnose | cytosol | 1.1.1.133 | - | -